Pathway: Pentose and glucuronate interconversions - Mesorhizobium sp. 8
KEGG pathway mesr00040
Organism: Mesorhizobium sp. 8 (Prokaryotes > Bacteria > Alphaproteobacteria > Mesorhizobium)
Derived from the reference map by orthology, which does not show that the pathway is active here.
Class: Metabolism > Carbohydrate metabolism

[Glucuronate degradation, glucuronate => pyruvate + glyceraldehyde-3P (module M00061, partly present)]
Step 1: D-Glucuronate <=> D-Fructuronate (R01482, EC 5.3.1.12). Catalysed by glucuronate isomerase: uxaC (FGU64_20105).
Step 2: D-Fructuronate <=> D-Mannonate. D-Mannonate + NAD+ <=> D-Fructuronate + NADH + H+ (R02454, EC 1.1.1.57). Catalysed by fructuronate reductase: FGU64_10380, FGU64_20100.
Step 3: D-Mannonate <=> 2-Dehydro-3-deoxy-D-gluconate. D-Mannonate <=> 2-Dehydro-3-deoxy-D-gluconate + H2O (R05606, EC 4.2.1.8). Catalysed by mannonate dehydratase: uxuA (FGU64_18005).
Step 4: 2-Dehydro-3-deoxy-D-gluconate <=> 2-Dehydro-3-deoxy-6-phospho-D-gluconate. Reaction R01541. No gene is listed for this step.
Step 5: 2-Dehydro-3-deoxy-6-phospho-D-gluconate <=> Pyruvate + D-Glyceraldehyde 3-phosphate. Reaction R05605. No gene is listed for this step.

[Further reactions]
  D-Xylulose <=> D-Xylulose 5-phosphate. ATP + D-Xylulose <=> ADP + D-Xylulose 5-phosphate (R01639, EC 2.7.1.17). Catalysed by xylulokinase: xylB (FGU64_17155).
  D-Glucose 1-phosphate => UDP-glucose. UTP + D-Glucose 1-phosphate <=> Diphosphate + UDP-glucose (R00289, EC 2.7.7.9). Catalysed by UTP--glucose-1-phosphate uridylyltransferase: galU (FGU64_09210), FGU64_10765.
  D-Galacturonate <=> D-Tagaturonate (R01983, EC 5.3.1.12). Catalysed by glucuronate isomerase: uxaC.
  D-Altronate => 2-Dehydro-3-deoxy-D-gluconate. D-Altronate <=> 2-Dehydro-3-deoxy-D-gluconate + H2O (R01540, EC 4.2.1.7). Catalysed by altronate dehydratase large subunit: FGU64_19265.
  L-Xylulose <=> L-Lyxose (R01906, EC 5.3.1.-). Catalysed by L-rhamnose isomerase / sugar isomerase: rhaI (FGU64_19900).
  D-Xylonate <=> 2-Dehydro-3-deoxy-D-xylonate. D-Xylonate <=> 2-Dehydro-3-deoxy-D-xylonate + H2O (R02429, EC 4.2.1.82). Catalysed by xylonate dehydratase: FGU64_18540.
  2,5-Dioxopentanoate => 2-Oxoglutarate. 2,5-Dioxopentanoate + NADP+ + H2O <=> 2-Oxoglutarate + NADPH + H+ (R00264, EC 1.2.1.26). Catalysed by 2,5-dioxopentanoate dehydrogenase: FGU64_14835.
  D-Xylose <=> D-Xylulose (R01432, EC 5.3.1.5). Catalysed by xylose isomerase: xylA (FGU64_17165).
  D-Xylulose <=> D-Lyxose (R01898, EC 5.3.1.15). Catalysed by D-lyxose ketol-isomerase: FGU64_02970.
  5-Dehydro-4-deoxy-D-glucuronate <=> (4S)-4,6-Dihydroxy-2,5-dioxohexanoate (R04383, EC 5.3.1.17). Catalysed by 4-deoxy-L-threo-5-hexosulose-uronate ketol-isomerase: kduI (FGU64_19360).
  2-Dehydro-3-deoxy-D-gluconate <=> (4S)-4,6-Dihydroxy-2,5-dioxohexanoate. 2-Dehydro-3-deoxy-D-gluconate + NAD+ <=> (4S)-4,6-Dihydroxy-2,5-dioxohexanoate + NADH + H+ (R01542, EC 1.1.1.127). Catalysed by 2-dehydro-3-deoxy-D-gluconate 5-dehydrogenase: kduD (FGU64_19355).
  D-Ribulose 5-phosphate <=> D-Xylulose 5-phosphate (R01529, EC 5.1.3.1). Catalysed by ribulose-phosphate 3-epimerase: FGU64_20345.
  D-Ribulose <=> D-Ribulose 5-phosphate. ATP + D-Ribulose <=> ADP + D-Ribulose 5-phosphate (R01526, EC 2.7.1.16, 2.7.1.47). Catalysed by L-ribulokinase: FGU64_20995; D-ribulokinase: FGU64_16695; D-ribulokinase: FGU64_19910.
  D-Ribulose 1-phosphate <=> Glycerone phosphate + Glycolaldehyde (R12696, EC 4.1.2.17). Catalysed by L-fuculose-phosphate aldolase: FGU64_19895.
  L-Ribulose <=> L-Ribulose 5-phosphate. ATP + L-Ribulose <=> ADP + L-Ribulose 5-phosphate (R02439, EC 2.7.1.16). Catalysed by L-ribulokinase: FGU64_20995.

[Compounds on the reference map, across all species]
Pyruvate; 2-Oxoglutarate; UDP-glucose; D-Glucose 1-phosphate; Glycerone phosphate; Glycerol; UDP-glucuronate; D-Xylose; D-Glucuronate; D-Ribulose 5-phosphate; 2-Dehydro-3-deoxy-D-gluconate; D-Arabinose; D-Xylulose 5-phosphate; L-Arabinose; Glycolaldehyde; D-Ribulose; D-Xylulose; L-Xylulose; D-Galacturonate; Xylitol; 2,5-Dioxopentanoate; Pectate; Ribitol; D-Lyxose; D-Xylonate; L-Ribulose; D-Mannonate; L-Arabitol; D-Tagaturonate; 3-Dehydro-L-gulonate; Pectin; CDP-ribitol; L-Gulonate; D-Altronate; D-Fructuronate; D-Ribitol 5-phosphate; L-Ribulose 5-phosphate; L-Lyxose; D-Arabitol; D-Xylonolactone; Digalacturonate; L-Glyceraldehyde; D-Xylono-1,4-lactone; beta-D-Glucuronoside; L-Xylulose 5-phosphate; 2-Dehydro-3-deoxy-D-xylonate; 5-Dehydro-4-deoxy-D-glucuronate; (4S)-4,6-Dihydroxy-2,5-dioxohexanoate; (4R,5S)-4,5,6-Trihydroxy-2,3-dioxohexanoate; D-Glucuronate 1-phosphate; L-Xylonate; L-Lyxonate; 4-(4-Deoxy-alpha-D-gluc-4-enuronosyl)-D-galacturonate; L-Xylulose 1-phosphate; 3-Dehydro-L-gulonate 6-phosphate; L-Galactonate; 2-Dehydro-3-deoxy-L-galactonate; D-Ribulose 1-phosphate; 4-Deoxy-L-threo-hex-4-enopyranuronate

[Related pathways]
  Glycolysis / Gluconeogenesis; Citrate cycle (TCA cycle); Pentose phosphate pathway; Galactose metabolism; Ascorbate and aldarate metabolism; Amino sugar and nucleotide sugar metabolism; Glycerolipid metabolism; Inositol phosphate metabolism; Riboflavin metabolism
